One subsystem of Staphylococcus_aureus_subsp._aureus_USA300_SEED_model (yw595/SEED), a genome-scale metabolic model of Staphylococcus aureus subsp. aureus USA300: 7 reactions and 8 genes.

- H2O + L-Asparagine → NH3 + L-Aspartate in the cytosol. L-Asparagine amidohydrolase (EC 3.5.1.38), encoded by peg.1742.
- 2-Oxoglutarate + L-Aspartate ⇌ L-Glutamate + Oxaloacetate in the cytosol. L-Aspartate:2-oxoglutarate aminotransferase (EC 2.6.1.1), encoded by peg.2134.
- ATP + NH3 + L-Glutamate → ADP + Phosphate + L-Glutamine + H+ in the cytosol. L-Glutamate:ammonia ligase (ADP-forming) (EC 6.3.1.2), encoded by peg.962.
- 2 L-Glutamate + Oxidizedferredoxin ⇌ 2-Oxoglutarate + L-Glutamine + 2 H+ + Reducedferredoxin in the cytosol. L-Glutamate:ferredoxin oxidoreductase (transaminating) (EC 1.4.7.1), encoded by peg.726.
- H2O + NAD + L-Glutamate ⇌ NADH + NH3 + 2-Oxoglutarate + H+ in the cytosol. L-Glutamate:NAD+ oxidoreductase (deaminating) (EC 1.4.1.2), encoded by peg.939.
- NADP + 2 L-Glutamate ⇌ NADPH + 2-Oxoglutarate + L-Glutamine + H+ in the cytosol. L-Glutamate:NADP+ oxidoreductase (transaminating) (EC 1.4.1.13), encoded by peg.91 and peg.92 and peg.91.
- L-Glutamate ⇌ D-Glutamate in the cytosol. L-Glutamate racemase (EC 5.1.1.3), encoded by peg.2293.

Genes: peg.962, peg.2293, peg.726, peg.939, peg.2134, peg.1742, peg.91, peg.92

Subsystem: Glutamine, Glutamate, Aspartate and Asparagine Biosynthesis